Cardiolipin Biosynthesis CL(22:5(4Z,7Z,10Z,13Z,16Z)/20:4(5Z,8Z,11Z,14Z)/16:0/18:2(9Z,12Z)) (SMP0250846)

Organism: Homo sapiens
Category: Metabolite Pathway / Metabolic

Summary
Cardiolipin (CL) is an important component of the inner mitochondrial membrane where it constitutes about 20% of the total lipid composition. It is essential for the optimal function of numerous enzymes that are involved in mitochondrial energy metabolism (Wikipedia). Cardiolipin biosynthesis occurs mainly in the mitochondria, but there also exists an alternative synthesis route for CDP-diacylglycerol that takes place in the endoplasmic reticulum. This second route may supplement this pathway. All membrane-localized enzymes are coloured dark green in the image. First, dihydroxyacetone phosphate (or glycerone phosphate) from glycolysis is used by the cytosolic enzyme glycerol-3-phosphate dehydrogenase [NAD(+)] to synthesize sn-glycerol 3-phosphate. Second, the mitochondrial outer membrane enzyme glycerol-3-phosphate acyltransferase esterifies an acyl-group to the sn-1 position of sn-glycerol 3-phosphate to form 1-acyl-sn-glycerol 3-phosphate (lysophosphatidic acid or LPA). Third, the enzyme 1-acyl-sn-glycerol-3-phosphate acyltransferase converts LPA into phosphatidic acid (PA or 1,2-diacyl-sn-glycerol 3-phosphate) by esterifying an acyl-group to the sn-2 position of the glycerol backbone. PA is then transferred to the inner mitochondrial membrane to continue cardiolipin synthesis. Fourth, magnesium-dependent phosphatidate cytidylyltransferase catalyzes the conversion of PA into CDP-diacylglycerol. Fifth, CDP-diacylglycerol--glycerol-3-phosphate 3-phosphatidyltransferase synthesizes phosphatidylglycerophosphate (PGP). Sixth, phosphatidylglycerophosphatase and protein-tyrosine phosphatase dephosphorylates PGP to form phosphatidylglycerol (PG). Last, cardiolipin synthase catalyzes the synthesis of cardiolipin by transferring a phosphatidyl group from a second CDP-diacylglycerol to PG. It requires a divalent metal cation cofactor.

Proteins
Glycerol-3-phosphate dehydrogenase [NAD(+)], cytoplasmic (GPD1, P21695); 1-Acyl-sn-glycerol-3-phosphate acyltransferase epsilon (AGPAT5, Q9NUQ2); Phosphatidate cytidylyltransferase 2 (CDS2, O95674); CDP-diacylglycerol--glycerol-3-phosphate 3-phosphatidyltransferase, mitochondrial (PGS1, Q32NB8); Phosphatidylglycerophosphatase and protein-tyrosine phosphatase 1 (PTPMT1, Q8WUK0); Cardiolipin synthase (CRLS1, Q9UJA2); Glycerol-3-phosphate acyltransferase

Genes in the diagram
GPAM

Metabolites
Arachidonyl-CoA; CDP-DG(16:0/18:2(9Z,12Z)); CDP-DG(22:5(4Z,7Z,10Z,13Z,16Z)/20:4(5Z,8Z,11Z,14Z)); Coenzyme A; Cytidine monophosphate; Cytidine triphosphate; Dihydroxyacetone phosphate; Glycerol 3-phosphate; Hydrogen Ion; LysoPA(22:5(4Z,7Z,10Z,13Z,16Z)/0:0); NAD; NADH; Osbondoyl-CoA; PA(22:5(4Z,7Z,10Z,13Z,16Z)/20:4(5Z,8Z,11Z,14Z)); PG(16:0/16:0); PGP(22:5(4Z,7Z,10Z,13Z,16Z)/20:4(5Z,8Z,11Z,14Z)); Phosphate; Pyrophosphate; Water

Reactions among these elements
1. Dihydroxyacetone phosphate + NADH => Glycerol 3-phosphate + NAD; catalysed by Glycerol-3-phosphate dehydrogenase [NAD(+)], cytoplasmic (GPD1)
2. Osbondoyl-CoA + Glycerol 3-phosphate => Coenzyme A + LysoPA(22:5(4Z,7Z,10Z,13Z,16Z)/0:0); catalysed by Glycerol-3-phosphate acyltransferase (GPAM)
3. LysoPA(22:5(4Z,7Z,10Z,13Z,16Z)/0:0) + Arachidonyl-CoA => PA(22:5(4Z,7Z,10Z,13Z,16Z)/20:4(5Z,8Z,11Z,14Z)) + Coenzyme A; catalysed by 1-Acyl-sn-glycerol-3-phosphate acyltransferase epsilon (AGPAT5)
4. Cytidine triphosphate + PA(22:5(4Z,7Z,10Z,13Z,16Z)/20:4(5Z,8Z,11Z,14Z)) => Pyrophosphate + CDP-DG(22:5(4Z,7Z,10Z,13Z,16Z)/20:4(5Z,8Z,11Z,14Z)); catalysed by Phosphatidate cytidylyltransferase 2 (CDS2)
5. CDP-DG(22:5(4Z,7Z,10Z,13Z,16Z)/20:4(5Z,8Z,11Z,14Z)) + Glycerol 3-phosphate => PGP(22:5(4Z,7Z,10Z,13Z,16Z)/20:4(5Z,8Z,11Z,14Z)) + Cytidine monophosphate; catalysed by CDP-diacylglycerol--glycerol-3-phosphate 3-phosphatidyltransferase, mitochondrial (PGS1)

References
PMID 16678169, PMID 21173190, PMID 22409430, PMID 18238778, PMID 16460752, PMID 24549054, PMID 7772607, PMID 14702039, PMID 17974005